102611.3 (emmamglass/PATHGENN): Fructose and mannose metabolism
Organism: Helicobacter pylori J166
7 reactions and 7 genes.
The model file names no subsystems; reactions are grouped by the subsystem or pathway that their identifiers have in BiGG, VMH, KEGG or MetaCyc, so a group may be only a fragment of its pathway.
Identifiers like hpp:HPP12_0173 are KEGG genes, often of other species, which seem to stand in for this genome's matching genes.

reaction | equation | compartment | EC | gene rule | PMID
D-Fructose 1-phosphate D-glyceraldehyde-3-phosphate-lyase | D-fructose-1-phosphate <=> D-Glyceraldehyde + Glycerone-phosphate | cytosol | 4.1.2.13 | hpp:HPP12_0173 | -
L-Fuculose-1-Phosphate Lactaldehyde-Lyase | L-Fuculose1-phosphate <=> L-Lactaldehyde + Glycerone-phosphate | cytosol | 4.1.2.17 | hps:HPSH_00565 | -
Mannose-1-Phosphate Guanylyltransferase | D-Mannose1-phosphate + GTP => PPi + GDP-mannose | cytosol | 2.7.7.13 | hpl:HPB8_1582 | -
GDP-D-mannose 4,6-dehydratase | GDP-mannose => GDP-4-dehydro-D-rhamnose + H2O | cytosol | 4.2.1.47 | hpl:HPB8_1581 | -
GDP-L-fucose synthase | NADPH + H+ + GDP-4-dehydro-D-rhamnose <=> GDP-L-fucose + NADP | cytosol | 1.1.1.271 | hpl:HPB8_1580 | -
D-Allose-6-Phosphate Aldose-Ketose-Isomerase | D-Allose 6-phosphate <=> Allulose 6-phosphate | cytosol | 5.3.1.- | hpp:HPP12_0580 | -
D-Mannose 6-phosphate 1,6-phosphomutase | D-Mannose1-phosphate <=> D-mannose-6-phosphate | cytosol | 5.4.2.8 | hpl:HPB8_205 | -